One subsystem of AGORA2 Bacillus cereus HuB2 9, a genome-scale metabolic model of Bacillus cereus HuB2 9, version 2.01: 16 reactions and 35 genes.

- L-alanine + Water + Nicotinamide adenine dinucleotide → proton + Nicotinamide adenine dinucleotide - reduced + Ammonium + Pyruvate in the cytosol. L-alanine dehydrogenase (EC 1.4.1.1), encoded by 1053209.3.899.peg or 1053209.3.4871.peg.
- 2-methyl-3-oxopropanoate + L-alanine ⇌ (S)-3-aminoisobutyric acid + Pyruvate in the cytosol. ala-L[c]:3-oxopropanoate aminotransferase (EC 2.6.1.18), encoded by WP_000648378.1 or WP_002040014.1.
- L-alanine ⇌ D-alanine in the cytosol. Alanine Racemase (EC 5.1.1.1), encoded by 1053209.3.3484.peg or 1053209.3.5169.peg.
- 2 D-alanine + ATP → ADP + D-Alanyl-D-alanine + proton + hydrogenphosphate in the cytosol. D-alanine--D-alanine ligase (EC 6.3.2.4), no gene assigned.
- D-alanine + Flavin adenine dinucleotide oxidized + Water → Flavin adenine dinucleotide reduced + Ammonium + Pyruvate in the cytosol. D-Amino acid dehydrogenase (EC 1.4.99.1), encoded by IGI_RS13905.
- 4-hydroxy-2-oxoglutarate(2-) + D-aspartate ⇌ erythro-4-hydroxy-L-glutamate(1-) + Oxaloacetate in the cytosol. D-Aspartate:2-oxoglutarate aminotransferase, encoded by WP_000648378.1 or WP_002040014.1.
- 2-Oxoglutarate + L-aspartate ⇌ L-glutamate + Oxaloacetate in the cytosol. Aspartate Transaminase (EC 2.6.1.1), encoded by 1053209.3.1775.peg or 1053209.3.2454.peg or 1053209.3.2778.peg or 1053209.3.2842.peg or 1053209.3.2933.peg or 1053209.3.2958.peg or 1053209.3.3561.peg or 1053209.3.3955.peg or 1053209.3.628.peg or 1053209.3.633.peg.
- D-aspartate + Water + O2 → Hydrogen peroxide + Ammonium + Oxaloacetate in the cytosol. D-Aspartate Oxidase, encoded by WP_001215238.1.
- N-acetyl-L-aspartate(2-) + Water → Acetate + L-aspartate in the cytosol. N-Acetyl-L-Aspartate Amidohydrolase (EC 3.5.1.15), encoded by IGI_RS16105.
- L-aspartate + ATP + L-citrulline → AMP + N(omega)-(L-Arginino)succinate + proton + Diphosphate in the cytosol. Argininosuccinate Synthase (EC 6.3.4.5), encoded by 1053209.3.891_23.peg.
- N(omega)-(L-Arginino)succinate ⇌ L-arginine + Fumarate in the cytosol. Argininosuccinate Lyase (EC 4.3.2.1), encoded by 1053209.3.2010_26.peg or 1053209.3.5123_25.peg or 1053209.3.892_26.peg.
- L-aspartate + ATP + L-glutamine + Water → AMP + L-asparagine + L-glutamate + proton + Diphosphate in the cytosol. Asparagine Synthase (Glutamine-Hydrolysing) (EC 6.3.5.4), encoded by 1053209.3.1865_11.peg or 1053209.3.3267_11.peg or 1053209.3.3804_11.peg or 1053209.3.4361_11.peg.
- L-asparagine + Water → L-aspartate + Ammonium in the cytosol. L-Asparagine Amidohydrolase / Cyanoamino Acid Metabolism / Nitrogen Metabolism Ec:3.5.1.1 Ec:3.5.1.38, encoded by 1053209.3.4004_15.peg.
- L-aspartate + ATP + Ammonium → AMP + L-asparagine + proton + Diphosphate in the cytosol. asparagine synthetase (EC 6.3.1.1), encoded by 1053209.3.3754.peg.
- L-aspartate + ATP + Ammonium → ADP + L-asparagine + proton + hydrogenphosphate in the cytosol. L Aspartate ammonia ligase ADP forming, irreversible, encoded by WP_000287862.1 or WP_000084944.1.
- L-aspartate → Fumarate + Ammonium in the cytosol. L-aspartase (EC 4.3.1.1), encoded by WP_000562163.1 or IGI_RS18595 or IGI_RS23950 or WP_000224192.1.

Genes: 1053209.3.899.peg, 1053209.3.4871.peg, 1053209.3.3484.peg, 1053209.3.5169.peg, 1053209.3.2010_26.peg, 1053209.3.5123_25.peg, 1053209.3.892_26.peg, 1053209.3.891_23.peg, 1053209.3.1865_11.peg, 1053209.3.3267_11.peg, 1053209.3.3804_11.peg, 1053209.3.4361_11.peg, 1053209.3.3754.peg, WP_000287862.1, WP_000084944.1, WP_000562163.1, IGI_RS18595, IGI_RS23950, WP_000224192.1, 1053209.3.1775.peg, 1053209.3.2454.peg, 1053209.3.2778.peg, 1053209.3.2842.peg, 1053209.3.2933.peg, 1053209.3.2958.peg, 1053209.3.3561.peg, 1053209.3.3955.peg, 1053209.3.628.peg, 1053209.3.633.peg, IGI_RS13905, WP_000648378.1, WP_002040014.1, WP_001215238.1, IGI_RS16105, 1053209.3.4004_15.peg

Subsystem: Alanine and aspartate metabolism